A KEGG organism pathway
Organism: Pseudomonas putida KT2440 (Prokaryotes > Bacteria > other Gammaproteobacteria > Pseudomonas)
Derived from the reference map by orthology, which does not show that the pathway is active here.

Reactions
1D-myo-Inositol 3-phosphate => myo-Inositol. 1D-myo-Inositol 3-phosphate + H2O <=> myo-Inositol + Orthophosphate (R01187, EC 3.1.3.25). Catalysed by myo-inositol-1(or 4)-monophosphatase: suhB (PP_0838).
Inositol 1-phosphate => myo-Inositol. Inositol 1-phosphate + H2O <=> myo-Inositol + Orthophosphate (R01185, EC 3.1.3.25). Catalysed by myo-inositol-1(or 4)-monophosphatase: suhB.
3-Oxopropanoate => Acetyl-CoA. 3-Oxopropanoate + CoA + NAD+ <=> Acetyl-CoA + CO2 + NADH + H+ (R00705, EC 1.2.1.18, 1.2.1.27). Catalysed by malonate-semialdehyde dehydrogenase (acetylating) / methylmalonate-semialdehyde dehydrogenase: mmsA-I (PP_0597), mmsA-II (PP_4667).
3-Oxopropanoate => Acetyl-CoA. 3-Oxopropanoate + CoA + NADP+ <=> Acetyl-CoA + CO2 + NADPH + H+ (R00706, EC 1.2.1.18). Catalysed by malonate-semialdehyde dehydrogenase (acetylating) / methylmalonate-semialdehyde dehydrogenase: mmsA-I, mmsA-II.
Glycerone phosphate => D-Glyceraldehyde 3-phosphate. D-Glyceraldehyde 3-phosphate <=> Glycerone phosphate (R01015, EC 5.3.1.1). Catalysed by triosephosphate isomerase (TIM): tpiA (PP_4715).
myo-Inositol 4-phosphate => myo-Inositol. myo-Inositol 4-phosphate + H2O <=> myo-Inositol + Orthophosphate (R01186, EC 3.1.3.25). Catalysed by myo-inositol-1(or 4)-monophosphatase: suhB.

The pathway described above: Inositol phosphate metabolism - Pseudomonas putida KT2440
KEGG pathway ppu00562
Class: Metabolism > Carbohydrate metabolism
